2015_07_22_model (marichards/methanococcus): Purine Conversions
Organism: an organism or community that the file does not name
9 reactions and 6 genes.

1. ATP:inosine 5'-phosphotransferase (rxn00835_c0), EC 2.7.1.73
   ATP + Inosine ⇌ ADP + IMP  (cytosol)
   Genes: mmp0418

2. IMP:NAD+ oxidoreductase (rxn00834_c0), EC 1.1.1.205
   H2O + NAD + IMP ⇌ H + NADH + XMP  (cytosol)
   Genes: mmp0133

3. Xanthosine-5'-phosphate:L-glutamine amido-ligase (AMP-forming) (rxn00917_c0), EC 6.3.5.2
   H2O + ATP + L-Glutamine + XMP → H + PPi + L-Glutamate + AMP + GMP  (cytosol)
   Genes: mmp0894 and mmp1445

4. ATP:inosine 5'-phosphotransferase (rxn00914_c0), EC 2.7.1.73
   ATP + Guanosine ⇌ ADP + GMP  (cytosol)
   Genes: mmp0418

5. guanylate kinase (GMP:dATP) (rxn09562_c0), EC 2.7.4.8
   dATP + GMP → dADP + GDP  (cytosol)

6. ATP:nucleoside-diphosphate phosphatransferase (rxn01678_c0), EC 2.7.4.6
   ATP + dUDP ⇌ ADP + dUTP  (cytosol)
   Genes: mmp0283

7. adenylate kinase (Inorganic triphosphate) (rxn10052_c0), EC 2.7.4.3
   H + AMP + Triphosphate → ADP + PPi  (cytosol)

8. ATP:adenosine 5'-phosphotransferase (rxn00134_c0), EC 2.7.1.20, 2.7.1.74
   ATP + Adenosine → ADP + AMP  (cytosol)
   Genes: mmp0418

9. ATP:AMP phosphotransferase (rxn00097_c0), EC 2.7.4.3
   ATP + AMP → 2 ADP  (cytosol)
   Genes: mmp1031